One subsystem of Lactobacillus plantarum strain NAB1 (Tjmoutinho/Lactobacillus), a genome-scale metabolic model of Lactiplantibacillus plantarum: 7 reactions and 7 genes.
The model file names no subsystems; reactions are grouped by the subsystem or pathway that their identifiers have in BiGG, VMH, KEGG or MetaCyc, so a group may be only a fragment of its pathway.

- H2O + NAD + 3-Methylsalicylaldehyde <=> NADH + 2 H+ + 3-Methylsalicylate in the cytosol. rxn04723 (EC 1.2.1.-), encoded by 1590_._226_._peg_._189.
- NAD + (2-Naphthyl)methanol <=> NADH + H+ + 2-Naphthaldehyde in the cytosol. (2-naphthyl)methanol:NAD+ oxidoreductase (EC 1.1.1.1), encoded by 1590_._226_._peg_._1432 or 1590_._226_._peg_._1600 or 1590_._226_._peg_._2526 or 1590_._226_._peg_._2695 or 1590_._226_._peg_._2696 or 1590_._226_._peg_._3482.
- H2O + NAD + 2-Naphthaldehyde <=> NADH + 2 H+ + 2-Naphthoic acid in the cytosol. rxn04737 (EC 1.2.1.-), encoded by 1590_._226_._peg_._189.
- H2O + NAD + Salicylaldehyde <=> NADH + 2 H+ + SALC in the cytosol. salicylaldehyde:NAD+ oxidoreductase (EC 1.2.1.-, 1.2.1.65), encoded by 1590_._226_._peg_._189.
- NAD + 1-Naphthalenemethanol <=> NADH + H+ + 1-Naphthaldehyde in the cytosol. 1-hydroxymethylnaphthalene:NAD+ oxidoreductase (EC 1.1.1.1), encoded by 1590_._226_._peg_._1432 or 1590_._226_._peg_._1600 or 1590_._226_._peg_._2526 or 1590_._226_._peg_._2695 or 1590_._226_._peg_._2696 or 1590_._226_._peg_._3482.
- H2O + NAD + 1-Naphthaldehyde <=> NADH + 2 H+ + 1-Naphthoic acid in the cytosol. rxn04727 (EC 1.2.1.-), encoded by 1590_._226_._peg_._189.
- H2O + NAD + 4-Hydroxymethylsalicylaldehyde <=> NADH + 2 H+ + 4-Hydroxymethylsalicylate in the cytosol. rxn04744 (EC 1.2.1.-), encoded by 1590_._226_._peg_._189.

Genes: 1590_._226_._peg_._189, 1590_._226_._peg_._1432, 1590_._226_._peg_._1600, 1590_._226_._peg_._2526, 1590_._226_._peg_._2695, 1590_._226_._peg_._2696, 1590_._226_._peg_._3482

Subsystem: Naphthalene degradation